Path2Models BMID000000141116: Nitrogen metabolism
Organism: Thermotoga neapolitana (strain ATCC 49049 / DSM 4359 / NS-E)
12 reactions and 14 genes.
The model assigns no subsystems; reactions are grouped by the KEGG pathway of their KEGG reaction, so a group may be only a fragment of its pathway. Arrows are two-way because the pipeline did not curate directions.

- H(+) + L-glutamine zwitterion + ADP + phosphate ⇌ NH4(+) + ATP + L-glutamate in the intracellular. L-Glutamate:ammonia ligase (ADP-forming) (EC 6.3.1.2), encoded by CTN_1633 or MetaCyc_GJFG_1680_MONOMER. KEGG R00253.
- H(+) + 2-oxoglutarate + L-glutamine zwitterion + NADPH ⇌ NADP(+) + 2 L-glutamate in the intracellular. L-Glutamate:NADP+ oxidoreductase (transaminating) (EC 1.4.1.13), encoded by CTN_0818 or CTN_1354 or CTN_0885 or CTN_1319 or CTN_1563 or MetaCyc_GJFG_283_MONOMER or MetaCyc_GJFG_286_MONOMER. KEGG R00114.
- H(+) + NADH(2-) + 2-oxoglutarate + L-glutamine zwitterion ⇌ NAD(+) + 2 L-glutamate in the intracellular. L-glutamate:NAD+ oxidoreductase (transaminating) (EC 1.4.1.14), encoded by CTN_0818 or CTN_1354 or CTN_0885 or CTN_1319 or CTN_1563. KEGG R00093.
- H2O + NAD(+) + L-glutamate ⇌ H(+) + NADH(2-) + NH4(+) + 2-oxoglutarate in the intracellular. L-glutamate:NAD+ oxidoreductase (deaminating) (EC 1.4.1.2, 1.4.1.3, 1.4.1.4), encoded by CTN_1563 or CTN_0818 or CTN_0885 or CTN_1319 or CTN_1354 or MetaCyc_GJFG_1610_MONOMER. KEGG R00243.
- H2O + NADP(+) + L-glutamate ⇌ H(+) + NH4(+) + 2-oxoglutarate + NADPH in the intracellular. L-Glutamate:NADP+ oxidoreductase (deaminating) (EC 1.4.1.13, 1.4.1.2, 1.4.1.3, 1.4.1.4), encoded by CTN_1563 or CTN_0818 or CTN_0885 or CTN_1319 or CTN_1354 or MetaCyc_GJFG_283_MONOMER or MetaCyc_GJFG_286_MONOMER or MetaCyc_GJFG_1610_MONOMER. KEGG R00248.
- 2 H(+) + 2 reduced ferredoxin + 2-oxoglutarate + L-glutamine zwitterion ⇌ 2 oxidized ferredoxin + 2 L-glutamate in the intracellular. L-glutamate:ferredoxin oxidoreductase (transaminating) (EC 1.4.7.1), encoded by MetaCyc_GJFG_1556_MONOMER. KEGG R00021.
- 7 H(+) + nitrite + 6 reduced ferredoxin ⇌ NH4(+) + 6 oxidized ferredoxin + 2 H2O in the intracellular. Ammonia:ferredoxin oxidoreductase (EC 1.7.7.1), encoded by CTN_1828. KEGG R00790.
- 5 H(+) + 3 NADH(2-) + nitrite ⇌ NH4(+) + 2 H2O + 3 NAD(+) in the intracellular. NIRBD-RXN.c (EC 1.6.6.-, 1.7.1.4), encoded by CTN_1828. KEGG R00787.
- 2 H(+) + NADH(2-) + hydroxylamine ⇌ NH4(+) + H2O + NAD(+) in the intracellular. ammonia:NAD+ oxidoreductase (EC 1.7.1.10, 1.7.99.1), encoded by MetaCyc_GJFG_1450_MONOMER. KEGG R00143.
- 5 H(+) + nitrite + 3 NADPH ⇌ NH4(+) + 2 H2O + 3 NADP(+) in the intracellular. Nitrite reductase (NAD(P)H) (EC 1.7.1.4), encoded by CTN_1828. KEGG R00789.
- 6 H(+) + nitrite + 6 ferrocytochrome c ⇌ NH4(+) + 2 H2O + 6 ferricytochrome c in the intracellular. ammonia:ferricytochrome-c oxidoreductase (EC 1.7.2.2), encoded by CTN_1828. KEGG R05712.
- 3 H(+) + carbamoyl phosphate(2-) + 2 ADP + phosphate ⇌ CO(2) + NH4(+) + H2O + 2 ATP in the intracellular. Carbon-dioxide:ammonia ligase (ADP-forming,carbamate-phosphorylating) (EC 6.3.4.16), encoded by MetaCyc_GJFG_111_MONOMER. KEGG R00149.

Genes: CTN_0818, CTN_1354, CTN_0885, CTN_1319, CTN_1563, MetaCyc_GJFG_283_MONOMER, MetaCyc_GJFG_286_MONOMER, MetaCyc_GJFG_1610_MONOMER, CTN_1633, MetaCyc_GJFG_1680_MONOMER, CTN_1828, MetaCyc_GJFG_111_MONOMER, MetaCyc_GJFG_1556_MONOMER, MetaCyc_GJFG_1450_MONOMER